One subsystem of AGORA2 Bacillus mycoides BtB2 4, a genome-scale metabolic model of Bacillus mycoides BtB2 4, version 2.01: 15 reactions and 14 genes.

1. L-aspartate oxidase, EC 1.4.3.16
   L-aspartate + Water + O2 → Hydrogen peroxide + Ammonium + Oxaloacetate  (cytosol)
   Genes: Bacillus_mycoides_BtB2_4__.RAST.CDS.4375
   MetaNetX MNXR81763

2. L-aspartate oxidase, EC 1.4.3.16
   L-aspartate + Fumarate → proton + Iminoaspartate + Succinate  (cytosol)

3. quinolinate synthase, EC 4.1.99.-
   Dihydroxyacetone phosphate + Iminoaspartate → 2 Water + hydrogenphosphate + quinolinate(2-)  (cytosol)
   Genes: 1053197.3.4323.peg
   MetaNetX MNXR84092

4. Nicotinate-Nucleotide Diphosphorylase (Carboxylating), EC 2.4.2.19
   2 proton + 5-Phospho-alpha-D-ribose 1-diphosphate + quinolinate(2-) → Carbon dioxide + Nicotinate D-ribonucleotide + Diphosphate  (cytosol)
   Genes: 1053197.3.4324.peg
   Rhea 12736; KEGG R03348; MetaNetX MNXR101980

5. Nicotinate-Nucleotide Adenylyltransferase, EC 2.7.7.1, 2.7.7.18
   ATP + proton + Nicotinate D-ribonucleotide → Deamino-NAD+ + Diphosphate  (cytosol)
   Genes: 1053197.3.4232_4.peg
   Rhea 22863; KEGG R03005; MetaNetX MNXR101978

6. NAD synthase (nh3), EC 6.3.1.5, 6.3.5.1
   ATP + Deamino-NAD+ + Ammonium → AMP + proton + Nicotinamide adenine dinucleotide + Diphosphate  (cytosol)
   Genes: 1053197.3.1821.peg
   Rhea 21191; KEGG R00189; MetaNetX MNXR101897

7. Nicotinate-nucleotide dimethylbenzimidazole phosphoribosyltransferase, EC 2.4.2.21
   5,6-Dimethylbenzimidazole + Nicotinate D-ribonucleotide → N1-(5-Phospho-alpha-D-ribosyl)-5,6-dimethylbenzimidazole + proton + Nicotinate  (cytosol)
   MetaNetX MNXR3837

8. NAPRTase, EC 2.4.2.11
   proton + Nicotinate + 5-Phospho-alpha-D-ribose 1-diphosphate → Nicotinate D-ribonucleotide + Diphosphate  (cytosol)
   Genes: Bacillus_mycoides_BtB2_4__.RAST.CDS.4627 or Bacillus_mycoides_BtB2_4__.RAST.CDS.457
   MetaNetX MNXR101910

9. Nicotinate D-Ribonucleotide Phosphohydrolase, EC 3.1.3.-, 3.1.3.5
   Water + Nicotinate D-ribonucleotide → Nicotinate D-ribonucleoside + hydrogenphosphate  (cytosol)
   Genes: Bacillus_mycoides_BtB2_4__.RAST.CDS.4040
   Rhea 30938; KEGG R03346; MetaNetX MNXR102027

10. nucleotide phosphatase, EC 2.4.2.1
   proton + Nicotinate + alpha-D-Ribose 1-phosphate ⇌ Nicotinate D-ribonucleoside + hydrogenphosphate  (cytosol)
   Genes: Bacillus_mycoides_BtB2_4__.RAST.CDS.1349 or Bacillus_mycoides_BtB2_4__.RAST.CDS.4867 or Bacillus_mycoides_BtB2_4__.RAST.CDS.4026
   MetaNetX MNXR3856

11. L-aspartate oxidase, EC 1.4.3.16
   L-aspartate + O2 → Hydrogen peroxide + proton + Iminoaspartate  (cytosol)
   Genes: 1053197.3.4325.peg
   MetaNetX MNXR81767

12. NAD Kinase, EC 2.7.1.23
   ATP + Nicotinamide adenine dinucleotide → ADP + proton + Nicotinamide adenine dinucleotide phosphate  (cytosol)
   Genes: Bacillus_mycoides_BtB2_4__.RAST.CDS.1051
   Rhea 18632; KEGG R00104; MetaNetX MNXR101882

13. NAD kinase (dTTP), EC 2.7.1.23
   dTTP + Nicotinamide adenine dinucleotide → dTDP + proton + Nicotinamide adenine dinucleotide phosphate  (cytosol)
   Genes: Bacillus_mycoides_BtB2_4__.RAST.CDS.1051
   MetaNetX MNXR94325

14. Purine-Nucleoside Phosphorylase, EC 2.4.2.-, 2.4.2.1
   hydrogenphosphate + N-Ribosylnicotinamide ⇌ proton + Nicotinamide + alpha-D-Ribose 1-phosphate  (cytosol)
   Genes: (Bacillus_mycoides_BtB2_4__.RAST.CDS.4026 or Bacillus_mycoides_BtB2_4__.RAST.CDS.4867 or Bacillus_mycoides_BtB2_4__.RAST.CDS.1349) or Bacillus_mycoides_BtB2_4__.RAST.CDS.4026
   KEGG R02294; MetaNetX MNXR103048

15. nicotinamidase, EC 3.5.1.19
   Water + Nicotinamide → Nicotinate + Ammonium  (cytosol)
   Genes: Bacillus_mycoides_BtB2_4__.RAST.CDS.2084
   MetaNetX MNXR83458

Genes: Bacillus_mycoides_BtB2_4__.RAST.CDS.4375, 1053197.3.4325.peg, Bacillus_mycoides_BtB2_4__.RAST.CDS.1051, 1053197.3.1821.peg, Bacillus_mycoides_BtB2_4__.RAST.CDS.4627, Bacillus_mycoides_BtB2_4__.RAST.CDS.457, Bacillus_mycoides_BtB2_4__.RAST.CDS.2084, 1053197.3.4232_4.peg, 1053197.3.4324.peg, Bacillus_mycoides_BtB2_4__.RAST.CDS.1349, Bacillus_mycoides_BtB2_4__.RAST.CDS.4867, Bacillus_mycoides_BtB2_4__.RAST.CDS.4026, Bacillus_mycoides_BtB2_4__.RAST.CDS.4040, 1053197.3.4323.peg

Subsystem: NAD metabolism